One subsystem of KBase model GCF_000967305.2, a genome-scale metabolic model of Alcaligenes faecalis: 15 reactions and 20 genes.
The model file names no subsystems; reactions are grouped by the subsystem or pathway that their identifiers have in BiGG, VMH, KEGG or MetaCyc, so a group may be only a fragment of its pathway.

1. L-Tyrosine:2-oxoglutarate aminotransferase, EC 2.6.1.1, 2.6.1.5, 2.6.1.57
   2-Oxoglutarate + L-Tyrosine <=> L-Glutamate + p-hydroxyphenylpyruvate  (cytosol)
   Genes: (pdxR [UZ73_RS02530] and UZ73_RS10920 and UZ73_RS14985 and UZ73_RS10465 and UZ73_RS04320 and UZ73_RS02475) or (UZ73_RS11505 and UZ73_RS16955) or hisC [UZ73_RS01905]

2. 4-Hydroxyphenylpyruvate:oxygen oxidoreductase (hydroxylating,decarboxylating), EC 1.13.11.27
   O2 + p-hydroxyphenylpyruvate <=> CO2 + Homogentisate  (cytosol)
   Genes: hppD [UZ73_RS04660]

3. chorismate pyruvate-lyase (4-hydroxybenzoate-forming), EC 4.1.3.40
   Chorismate => Pyruvate + 4-Hydroxybenzoate  (cytosol)
   Genes: UZ73_RS00760

4. solanesyl-diphosphate:4-hydroxybenzoate nonaprenyltransferase, EC 2.5.1.39
   4-Hydroxybenzoate + Solanesyl diphosphate <=> PPi + H+ + Nonaprenyl-4-hydroxybenzoate  (cytosol)
   Genes: ubiA [UZ73_RS11640]

5. all-trans-octaprenyl-diphosphate:4-hydroxybenzoate 3-octaprenyltransferase, EC 2.5.1.-, 2.5.1.39
   4-Hydroxybenzoate + Farnesylfarnesylgeraniol => PPi + H+ + 3-Octaprenyl-4-hydroxybenzoate  (cytosol)
   Genes: ubiA [UZ73_RS11640]

6. 3-octaprenyl-4-hydroxybenzoate carboxy-lyase, EC 4.1.1.-
   H+ + 3-Octaprenyl-4-hydroxybenzoate => CO2 + 2-Octaprenylphenol  (cytosol)
   Genes: UZ73_RS07005 or UZ73_RS12805

7. rxn03394, EC 1.14.13.-
   NADPH + O2 + H+ + 2-Octaprenylphenol => H2O + NADP + 2-Octaprenyl-6-hydroxyphenol  (cytosol)
   Genes: UZ73_RS03765 and UZ73_RS02665 and ubiB [UZ73_RS13265]

8. S-adenosyl-L-methionine:3-(all-trans-octaprenyl)benzene-1,2-diol 2-O-methyltransferase, EC 2.1.1.222
   S-Adenosyl-L-methionine + 2-Octaprenyl-6-hydroxyphenol <=> S-Adenosyl-homocysteine + H+ + 2-Octaprenyl-6-methoxyphenol  (cytosol)
   Genes: ubiG [UZ73_RS02415]

9. 3-demethylubiquinone-9 3-o-methyltransferase, EC 2.1.1.64
   S-Adenosyl-L-methionine + 2-Octaprenyl-3-methyl-5-hydroxy-6-methoxy-1,4-benzoquinone <=> S-Adenosyl-homocysteine + H+ + Ubiquinone-8  (cytosol)
   Genes: ubiG [UZ73_RS02415]

10. Chorismate hydroxymutase, EC 5.4.4.2, 5.4.99.6
   Chorismate <=> Isochorismate  (cytosol)
   Genes: UZ73_RS09200

11. (1R,6R)-6-hydroxy-2-succinylcyclohexa-2,4-diene-1-carboxylate hydrolyase (2-succinylbenzoate-forming), EC 4.2.1.113
   SHCHC => H2O + Succinylbenzoate  (cytosol)

12. O-Succinylbenzoate:CoA ligase (AMP-forming), EC 6.2.1.26
   ATP + CoA + Succinylbenzoate => PPi + AMP + H+ + Succinylbenzoyl-CoA  (cytosol)

13. O-Succinylbenzoyl-CoA 1,4-dihydroxy-2-naphthoate-lyase, EC 4.1.3.36
   Succinylbenzoyl-CoA => CoA + 1-4-Dihydroxy-2-naphthoate  (cytosol)

14. rxn03397_c0, EC 2.1.1.201
   S-Adenosyl-L-methionine + 2-Octaprenyl-6-methoxy-1,4-benzoquinone => S-Adenosyl-homocysteine + H+ + 2-Octaprenyl-3-methyl-6-methoxy-1,4-benzoquinone  (cytosol)

15. 2-Octaprenyl-3-methyl-6-methoxy-1,4-benzoquinone ,NADPH2:oxygen oxidoreductase, EC 1.14.13.-
   NADPH + O2 + H+ + 2-Octaprenyl-3-methyl-6-methoxy-1,4-benzoquinone => H2O + NADP + 2-Octaprenyl-3-methyl-5-hydroxy-6-methoxy-1,4-benzoquinone  (cytosol)
   Genes: UZ73_RS09235

Subsystem: Ubiquinone and other terpenoid-quinone biosynthesis